One subsystem of KBase model GCF_001652465.1, a genome-scale metabolic model of Microbacterium aurantiacum: 17 reactions and 29 genes.
The model file names no subsystems; reactions are grouped by the subsystem or pathway that their identifiers have in BiGG, VMH, KEGG or MetaCyc, so a group may be only a fragment of its pathway.

- NAD + Phosphate + Glyceraldehyde3-phosphate <-> NADH + H+ + 1,3-Bisphospho-D-glycerate in the cytosol. D-Glyceraldehyde-3-phosphate:NAD+ oxidoreductase(phosphorylating) (EC 1.2.1.12, 1.2.1.59), encoded by A8L33_RS09455. KEGG R01061.
- ATP + 3-Phosphoglycerate <-> ADP + 1,3-Bisphospho-D-glycerate in the cytosol. ATP:3-phospho-D-glycerate 1-phosphotransferase (EC 2.7.2.3), encoded by A8L33_RS09460. KEGG R01512.
- Oxaloacetate + GTP -> CO2 + GDP + Phosphoenolpyruvate in the cytosol. GTP:oxaloacetate carboxy-lyase (adding GTP;phosphoenolpyruvate-forming) (EC 4.1.1.32), encoded by A8L33_RS07060. KEGG R00431.
- ATP + Pyruvate <-> ADP + Phosphoenolpyruvate + H+ in the cytosol. ATP:pyruvate 2-O-phosphotransferase (EC 2.7.1.40), encoded by A8L33_RS10235. KEGG R00200.
- 2-Phospho-D-glycerate <-> H2O + Phosphoenolpyruvate in the cytosol. 2-phospho-D-glycerate hydro-lyase (phosphoenolpyruvate-forming) (EC 4.2.1.11), encoded by A8L33_RS12550. KEGG R00658.
- NAD + L-Lactate <-> NADH + Pyruvate + H+ in the cytosol. (S)-Lactate:NAD+ oxidoreductase (EC 1.1.1.27), encoded by A8L33_RS04965 and A8L33_RS13825. KEGG R00703.
- Pyruvate + TPP + H+ -> CO2 + 2-Hydroxyethyl-ThPP in the cytosol. pyruvate:thiamin diphosphate acetaldehydetransferase (decarboxylating) (EC 1.2.4.1, 2.2.1.6, 4.1.1.1), encoded by (A8L33_RS11630 and A8L33_RS11635) or A8L33_RS10645 or (A8L33_RS09665 and A8L33_RS09660 and A8L33_RS03060 and A8L33_RS03065). KEGG R00014.
- Lipoamide + 2-Hydroxyethyl-ThPP <-> TPP + S-Acetyldihydrolipoamide in the cytosol. 2-(alpha-Hydroxyethyl)thiamine diphosphate:lipoamide (EC 1.2.4.1), encoded by A8L33_RS10645 or (A8L33_RS09665 and A8L33_RS09660 and A8L33_RS03060 and A8L33_RS03065). KEGG R03270.
- Acetyl-CoA + Dihydrolipoamide <-> CoA + S-Acetyldihydrolipoamide in the cytosol. acetyl-CoA:enzyme N6-(dihydrolipoyl)lysine S-acetyltransferase (EC 2.3.1.12), encoded by A8L33_RS03055 and A8L33_RS00270. KEGG R02569.
- ATP + beta-D-Glucose <-> ADP + H+ + beta-D-Glucose 6-phosphate in the cytosol. ATP:beta-D-glucose 6-phosphotransferase (EC 2.7.1.1, 2.7.1.2), encoded by A8L33_RS09085. KEGG R01600.
- beta-D-Glucose 6-phosphate <-> D-fructose-6-phosphate in the cytosol. beta-D-Glucose 6-phosphate ketol-isomerase (EC 5.3.1.9), encoded by A8L33_RS09485 and A8L33_RS00955. KEGG R03321.
- D-glucose-6-phosphate <-> beta-D-Glucose 6-phosphate in the cytosol. alpha-D-Glucose 6-phosphate ketol-isomerase (EC 5.1.3.15, 5.3.1.9), encoded by A8L33_RS09485 and A8L33_RS00955. KEGG R02739.
- 2-Phospho-D-glycerate <-> 3-Phosphoglycerate in the cytosol. 2-Phospho-D-glycerate 2,3-phosphomutase (EC 5.4.2.1, 5.4.2.11, 5.4.2.12), encoded by A8L33_RS09705 and A8L33_RS13620. KEGG R01518.
- NAD + Ethanol <-> NADH + H+ + Acetaldehyde in the cytosol. Ethanol:NAD+ oxidoreductase (EC 1.1.1.1, 1.1.1.71), encoded by A8L33_RS12365 and A8L33_RS03690. KEGG R00754.
- H2O + NAD + Acetaldehyde -> NADH + Acetate + 2 H+ in the cytosol. Acetaldehyde:NAD+ oxidoreductase (EC 1.2.1.3, 1.2.1.5), encoded by A8L33_RS04740 and A8L33_RS03675 and A8L33_RS02910. KEGG R00710.
- ATP + CoA + Acetate <-> PPi + AMP + Acetyl-CoA + H+ in the cytosol. Acetate:CoA ligase (AMP-forming) (EC 6.2.1.1), encoded by A8L33_RS13785 and A8L33_RS10125. KEGG R00235.
- Glucose-1-phosphate <-> D-glucose-6-phosphate in the cytosol. alpha-D-Glucose 1-phosphate 1,6-phosphomutase (EC 5.4.2.2, 5.4.2.5), encoded by A8L33_RS01635. KEGG R08639.

Genes: A8L33_RS10645, A8L33_RS09665, A8L33_RS09660, A8L33_RS03060, A8L33_RS03065, A8L33_RS10235, A8L33_RS09455, A8L33_RS04740, A8L33_RS03675, A8L33_RS02910, A8L33_RS07060, A8L33_RS09485, A8L33_RS00955, A8L33_RS04965, A8L33_RS13825, A8L33_RS03055, A8L33_RS00270, A8L33_RS09085, A8L33_RS09460, A8L33_RS09705, A8L33_RS13620, A8L33_RS12365, A8L33_RS03690, A8L33_RS11630, A8L33_RS11635, A8L33_RS12550, A8L33_RS13785, A8L33_RS10125, A8L33_RS01635

Subsystem: Glycolysis / Gluconeogenesis